KBase model GCF_000016765.1: Nicotinate and nicotinamide metabolism
Organism: Rhizorhabdus wittichii RW1
9 reactions and 9 genes.
The model file names no subsystems; reactions are grouped by the subsystem or pathway that their identifiers have in BiGG, VMH, KEGG or MetaCyc, so a group may be only a fragment of its pathway.

1. NADPH:NAD+ oxidoreductase (B-specific) (rxn00083_c0), EC 1.6.1.1, 1.6.1.2, 1.6.1.3
   NAD + NADPH <-> NADH + NADP  (cytosol)
   Genes: (SWIT_RS06025 and SWIT_RS06020) or SWIT_RS06015
   KEGG R00112

2. ATP:NAD+ 2'-phosphotransferase (rxn00077_c0), EC 2.7.1.23
   ATP + NAD <-> NADP + ADP + H+  (cytosol)
   Genes: SWIT_RS07700
   KEGG R00104

3. L-aspartate:oxygen oxidoreductase (rxn00338_c0), EC 1.4.3.16
   O2 + L-Aspartate -> H2O2 + H+ + Iminoaspartate  (cytosol)
   Genes: SWIT_RS09735
   KEGG R00481

4. glycerone phosphate:iminosuccinate alkyltransferase (cyclizing) (rxn02988_c0), EC 2.5.1.72
   Glycerone-phosphate + Iminoaspartate -> 2 H2O + Phosphate + Quinolinate  (cytosol)
   Genes: SWIT_RS23805
   KEGG R04292

5. Nicotinate-nucleotide:pyrophosphate phosphoribosyltransferase (carboxylating) (rxn02402_c0), EC 2.4.2.19
   H+ + PRPP + Quinolinate -> CO2 + PPi + Nicotinate ribonucleotide  (cytosol)
   Genes: SWIT_RS23810
   KEGG R03348

6. ATP:nicotinamide-nucleotide adenylyltransferase (rxn02155_c0), EC 2.7.7.1, 2.7.7.18
   ATP + Nicotinate ribonucleotide <-> PPi + Deamido-NAD  (cytosol)
   Genes: SWIT_RS12915
   KEGG R03005

7. Deamido-NAD+:L-glutamine amido-ligase (AMP-forming) (rxn00190_c0), EC 6.3.5.1
   H2O + ATP + L-Glutamine + Deamido-NAD -> NAD + PPi + AMP + L-Glutamate + 2 H+  (cytosol)
   Genes: SWIT_RS13180
   KEGG R00257

8. deamido-NAD+:ammonia ligase (AMP-forming) (rxn00138_c0), EC 6.3.1.5, 6.3.5.1
   ATP + NH3 + Deamido-NAD -> NAD + PPi + AMP + 2 H+  (cytosol)
   Genes: SWIT_RS13180
   KEGG R00189

9. Nicotinate D-ribonucleotide:diphosphate phosphoribosyltransferase (rxn01265_c0), EC 2.4.2.11
   PRPP + Niacin -> PPi + Nicotinate ribonucleotide  (cytosol)
   KEGG R01724